Organism: Escherichia coli (strain SMS-3-5 / SECEC)
Category: Metabolite Pathway / Metabolic
Propagated by homology from SMP0631084

Description:
Phospholipids are membrane components in E. coli. The major phospholipids of E. coli are phosphatidylethanolamine, phosphatidylglycerol, and cardiolipin. All phospholipids contain sn-glycerol-3-phosphate esterified with fatty acids at the sn-1 and sn-2 positions. The reaction starts from a glycerone phosphate (dihydroxyacetone phosphate) produced in glycolysis. The glycerone phosphate is transformed into an sn-glycerol 3-phosphate (glycerol 3 phosphate) by NADPH-driven glycerol-3-phosphate dehydrogenase. sn-Glycerol 3-phosphate is transformed to a 1-acyl-sn-glycerol 3-phosphate (lysophosphatidic acid). This can be achieved by an sn-glycerol-3-phosphate acyltransferase that interacts either with a long-chain acyl-CoA or with an acyl-[acp]. The 1-acyl-sn-glycerol 3-phosphate is transformed into a 1,2-diacyl-sn-glycerol 3-phosphate (phosphatidic acid) through a 1-acylglycerol-3-phosphate O-acyltransferase. This compound is then converted into a CPD-diacylglycerol through a CTP phosphatidate cytididyltransferase. CPD-diacylglycerol can be transformed either into an L-1-phosphatidylserine or an L-1-phosphatidylglycerol-phosphate through a phosphatidylserine synthase or a phosphatidylglycerophosphate synthase, respectively. The L-1-phosphatidylserine transforms into L-1-phosphatidylethanolamine through a phosphatidylserine decarboxylase. On the other hand, L-1-phosphatidylglycerol-phosphate gets transformed into an L-1-phosphatidyl-glycerol through a phosphatidylglycerophosphatase. These 2 products combine to produce a cardiolipin and an ethanolamine. The L-1 phosphatidyl-glycerol can also interact with cardiolipin synthase resulting in a glycerol and a cardiolipin.

References:
PMID 18708504

Pathway: Cardiolipin Biosynthesis CL(19:iso/19:0cycw8/19:iso/19:0cycw8) (SMP0668648)